One subsystem of model_modified (SysBioChalmers/EnzymeConstrained_humanModels), a genome-scale metabolic model of Homo sapiens: 100 reactions and 64 genes.

1. (2E, 6E)-Farnesyl Diphosphate Synthase, EC 2.5.1.10
   PPi + trans,trans,cis-geranyl-geranyl-pp ⇌ dimethylallyl-PP + farnesyl-PP  (cytosol)
   Genes: GGPS1 or FDPS
   Evidence: PMID 9741684, 9054372

2. HMR_7254, EC 2.5.1.87
   isopentenyl-pPP + 17.6 trans,trans,cis-geranyl-geranyl-pp → 0.1 dehydrodolichol-diphosphate + 17.6 PPi  (cytosol)
   Genes: DHDDS

3. HMR 7255
   dehydrodolichol-diphosphate → dolichyl-diphosphate  (cytosol)

4. Dolichyl-Diphosphate Phosphohydrolase, EC 3.6.1.43
   dolichyl-diphosphate + H2O → dolichyl-phosphate + Pi  (cytosol)
   Genes: DOLPP1

5. HMR_7264, EC 2.7.8.15
   dolichyl-phosphate + UDP-N-acetylglucosamine → N-acetyl-D-glucosaminyldiphosphodolichol + UMP  (cytosol)
   Genes: DPAGT1

6. HMR_7265, EC 2.4.1.141
   N-acetyl-D-glucosaminyldiphosphodolichol + UDP-N-acetylglucosamine → N,N-chitobiosyldiphosphodolichol + UDP  (cytosol)
   Genes: ALG13 or ALG14

7. HMR_7266, EC 2.4.1.142
   GDP-mannose + N,N-chitobiosyldiphosphodolichol → beta-D-mannosyldiacetylchitobiosyldiphosphodolichol + GDP  (cytosol)
   Genes: ALG1

8. HMR_7267, EC 2.4.1.132
   beta-D-mannosyldiacetylchitobiosyldiphosphodolichol + GDP-mannose → alpha-D-mannosyl-beta-D-mannosyl-diacetylchitobiosyldiphosphodolichol + GDP  (cytosol)
   Genes: ALG2

9. HMR_7268, EC 2.4.1.257
   alpha-D-mannosyl-beta-D-mannosyl-diacetylchitobiosyldiphosphodolichol + GDP-mannose → G00005 + GDP  (cytosol)
   Genes: ALG2

10. HMR_7269, EC 2.4.1.131
   G00005 + GDP-mannose → G10526 + GDP  (cytosol)
   Genes: ALG11

11. HMR_7270, EC 2.4.1.131
   G10526 + GDP-mannose → G00006 + GDP  (cytosol)
   Genes: ALG11

12. Glycolipid 1, 3-Alpha-D-Mannosyltransferase (Liver), EC 2.4.1.132
   0.1 beta-D-mannosyldiacetylchitobiosyldiphosphodolichol + GDP-mannose → 0.1 alpha-D-mannosyl-beta-D-mannosyl-diacetylchitobiosyldiphosphodolichol + GDP + H+  (cytosol)
   Genes: ALG2

13. GDPmannose:Chitobiosyldiphosphodolichol Beta-D-Mannosyltransferase (Liver), EC 2.4.1.142
   GDP-mannose + 0.1 N,N-chitobiosyldiphosphodolichol → 0.1 beta-D-mannosyldiacetylchitobiosyldiphosphodolichol + GDP + H+  (cytosol)
   Genes: ALG1

14. HMR_7271, EC 2.4.1.83
   dolichyl-phosphate + GDP-mannose → dolichyl-phosphate-D-mannose + GDP  (cytosol)
   Genes: DPM1 and DPM2 and DPM3

15. UDPglucose:Dolichyl-Phosphate Beta-D-Glucosyltransferase (Liver), EC 2.4.1.117
   dolichyl-phosphate + UDP-glucose → UDP + dolichyl-D-glucosyl-phosphate  (cytosol)
   Genes: ALG5
   Evidence: PMID 8280060

16. HMR_7263, EC 2.7.1.108
   CTP + dolichol → CDP + dolichyl-phosphate  (cytosol)
   Genes: DOLK

17. HMR_7274, EC 2.4.1.258
   dolichyl-phosphate-D-mannose + G00006 → dolichyl-phosphate + G10595  (endoplasmic reticulum)
   Genes: ALG3

18. HMR_7261, EC 2.4.1.256
   dolichyl-phosphate + H2O → dolichol + Pi  (endoplasmic reticulum)
   Genes: ALG10

19. UDPglucose:Dolichyl-Phosphate Beta-D-Glucosyltransferase, EC 2.4.1.117
   dolichyl-phosphate + UDP-glucose → dolichyl-D-glucosyl-phosphate + UDP  (endoplasmic reticulum)
   Genes: ALG5

20. HMR_7279, EC 2.4.1.267
   dolichyl-D-glucosyl-phosphate + G00007 → dolichyl-phosphate + G10598  (endoplasmic reticulum)
   Genes: ALG6

21. HMR_7280, EC 2.4.1.265
   dolichyl-D-glucosyl-phosphate + G10598 → dolichyl-phosphate + G10599 + 10 H+  (endoplasmic reticulum)
   Genes: ALG8

22. HMR_7281, EC 2.4.1.256
   dolichyl-D-glucosyl-phosphate + G10599 → (Glc)3 (GlcNAc)2 (Man)9 (PP-Dol)1 + dolichyl-phosphate + 10 H+  (endoplasmic reticulum)
   Genes: ALG10 or ALG10B

23. HMR_7285, EC 2.4.99.18
   (Glc)3 (GlcNAc)2 (Man)9 (PP-Dol)1 + [protein]-L-asparagine → (alpha-D-Glucosyl)3-(alpha-D-mannosyl)8-beta-D-mannosyl-diacetylchitobiosyl-L-asparagine (protein) + dolichyl-diphosphate  (endoplasmic reticulum)
   Genes: (RPN2 and DAD1 and STT3A and RPN1 and DDOST) or (TUSC3 and RPN2 and DAD1 and STT3B and RPN1 and DDOST)

24. HMR_7286, EC 3.2.1.106
   (alpha-D-Glucosyl)3-(alpha-D-mannosyl)8-beta-D-mannosyl-diacetylchitobiosyl-L-asparagine (protein) + H2O → (alpha-D-Glucosyl)2-(alpha-D-mannosyl)8-beta-D-mannosyl-diacetylchitobiosyl-L-asparagine (protein) + glucose  (endoplasmic reticulum)
   Genes: MOGS

25. HMR_7287, EC 3.2.1.84
   (alpha-D-Glucosyl)2-(alpha-D-mannosyl)8-beta-D-mannosyl-diacetylchitobiosyl-L-asparagine (protein) + H2O → (alpha-D-Glucosyl)-(alpha-D-mannosyl)8-beta-D-mannosyl-diacetylchitobiosyl-L-asparagine (protein) + glucose  (endoplasmic reticulum)
   Genes: GANAB

26. HMR_7288
   (alpha-D-Glucosyl)-(alpha-D-mannosyl)8-beta-D-mannosyl-diacetylchitobiosyl-L-asparagine (protein) + H2O → glucosyl-(alpha-D-mannosyl)7-beta-D-mannosyl-diacetylchitobiosyl-L-asparagine, isoform C (protein) + mannose  (endoplasmic reticulum)

27. HMR_7291, EC 3.2.1.113
   glucosyl-(alpha-D-mannosyl)7-beta-D-mannosyl-diacetylchitobiosyl-L-asparagine, isoform C (protein) + H2O → glucosyl-(alpha-D-mannosyl)6-beta-D-mannosyl-diacetylchitobiosyl-L-asparagine (protein) + mannose  (endoplasmic reticulum)
   Genes: MAN1A1 or MAN1B1 or MAN1A2

28. HMR_7289, EC 3.2.1.113
   (alpha-D-Glucosyl)-(alpha-D-mannosyl)8-beta-D-mannosyl-diacetylchitobiosyl-L-asparagine (protein) + H2O → glucosyl-(alpha-D-mannosyl)7-beta-D-mannosyl-diacetylchitobiosyl-L-asparagine, isoform B (protein) + mannose  (endoplasmic reticulum)
   Genes: MAN1A1 or MAN1B1 or MAN1A2

29. HMR_7290
   (alpha-D-Glucosyl)-(alpha-D-mannosyl)8-beta-D-mannosyl-diacetylchitobiosyl-L-asparagine (protein) + H2O → (alpha-D-mannosyl)8-beta-D-mannosyl-diacetylchitobiosyl-L-asparagine (protein) + glucose  (endoplasmic reticulum)

30. HMR_7293, EC 3.2.1.113
   (alpha-D-mannosyl)8-beta-D-mannosyl-diacetylchitobiosyl-L-asparagine (protein) + H2O → (alpha-D-mannosyl)7-beta-D-mannosyl-diacetylchitobiosyl-L-asparagine, isoform B (protein) + mannose  (endoplasmic reticulum)
   Genes: MAN1A1 or MAN1B1 or MAN1A2

31. HMR_8691
   dolichyl-diphosphate + H2O → dolichyl-phosphate + Pi  (endoplasmic reticulum)
   Genes: DOLPP1

32. Dolichyl-Phosphate-Glucose-Glycolipid Alpha-Glucosyltransferase (Liver)
   0.1 dolichyl-D-glucosyl-phosphate + 0.1 G10599 → 0.1 (Glc)3 (GlcNAc)2 (Man)9 (PP-Dol)1 + 0.1 dolichyl-phosphate + H+  (endoplasmic reticulum)
   Genes: ALG8

33. Dolichyl-Phosphate-Glucose-Glycolipid Alpha-Glucosyltransferase (Liver), EC 2.7.1.108
   0.1 dolichyl-D-glucosyl-phosphate + 0.1 G10598 → 0.1 dolichyl-phosphate + 0.1 G10599 + H+  (endoplasmic reticulum)
   Genes: ALG6

34. HMR_7275, EC 2.4.1.259
   dolichyl-phosphate-D-mannose + G10595 → dolichyl-phosphate + G10596  (endoplasmic reticulum)
   Genes: ALG9

35. HMR_7276, EC 2.4.1.260
   dolichyl-phosphate-D-mannose + G10596 → dolichyl-phosphate + G10597  (endoplasmic reticulum)
   Genes: ALG12

36. HMR_7277, EC 2.4.1.261
   dolichyl-phosphate-D-mannose + G10597 → dolichyl-phosphate + G00007  (endoplasmic reticulum)
   Genes: ALG9

37. HMR_7308, EC 3.2.1.113
   (alpha-D-mannosyl)8-beta-D-mannosyl-diacetylchitobiosyl-L-asparagine (protein) + H2O → (alpha-D-mannosyl)7-beta-D-mannosyl-diacetylchitobiosyl-L-asparagine, isoform A (protein) + mannose  (Golgi apparatus)
   Genes: MAN1A1 or MAN1B1 or MAN1A2

38. HMR_7310, EC 3.2.1.113
   (alpha-D-mannosyl)7-beta-D-mannosyl-diacetylchitobiosyl-L-asparagine, isoform A (protein) + H2O → (alpha-D-mannosyl)6-beta-D-mannosyl-diacetylchitobiosyl-L-asparagine (protein) (A) + mannose  (Golgi apparatus)
   Genes: MAN1A1 or MAN1B1 or MAN1A2

39. HMR_7315, EC 3.2.1.113
   (alpha-D-mannosyl)6-beta-D-mannosyl-diacetylchitobiosyl-L-asparagine (protein) (A) + H2O → (alpha-D-mannosyl)5-beta-D-mannosyl-diacetylchitobiosyl-L-asparagine (protein) (C) + mannose  (Golgi apparatus)
   Genes: MAN1A1 or MAN1B1 or MAN1A2

40. HMR_7320, EC 3.2.1.113
   (alpha-D-mannosyl)5-beta-D-mannosyl-diacetylchitobiosyl-L-asparagine (protein) (C) + H2O → (alpha-D-mannosyl)4-beta-D-mannosyl-diacetylchitobiosyl-L-asparagine (protein) + mannose  (Golgi apparatus)
   Genes: MAN1A1 or MAN1B1 or MAN1A2

41. HMR_7323, EC 2.4.1.101
   (alpha-D-mannosyl)4-beta-D-mannosyl-diacetylchitobiosyl-L-asparagine (protein) + UDP-N-acetylglucosamine → H+ + nm4masn + UDP  (Golgi apparatus)
   Genes: MGAT1

42. HMR_7324, EC 3.2.1.114
   2 H2O + nm4masn → 2 mannose + nm2masn  (Golgi apparatus)
   Genes: MAN2A1 or MAN2A2

43. HMR_7325, EC 2.4.1.143
   nm2masn + UDP-N-acetylglucosamine → H+ + n2m2masn + UDP  (Golgi apparatus)
   Genes: MGAT2

44. HMR_7327, EC 2.4.1.145
   n2m2masn + UDP-N-acetylglucosamine → G00020 + UDP  (Golgi apparatus)
   Genes: MGAT4A or MGAT4B

45. HMR 7328, EC 2.4.1.155
   G00020 + UDP-N-acetylglucosamine → G00021 + UDP  (Golgi apparatus)
   Genes: MGAT5

46. HMR_7332, EC 2.4.1.68
   GDP-L-fucose + n2m2masn → fn2m2masn + GDP + H+  (Golgi apparatus)
   Genes: FUT8

47. HMR_7333, EC 2.4.1.38
   fn2m2masn + 2 UDP-galactose → 2 H+ + l2fn2m2masn + 2 UDP  (Golgi apparatus)
   Genes: B4GALT1 or B4GALT2 or B4GALT5 or B4GALT3

48. HMR_7334, EC 2.4.99.1
   2 CMP-N-acetylneuraminate + l2fn2m2masn → 2 CMP + 2 H+ + PA6  (Golgi apparatus)
   Genes: ST6GAL1 or ST6GAL2

49. HMR_8693, EC 2.4.1.145
   n2m2masn + UDP-N-acetylglucosamine → H+ + n3m2masn + UDP  (Golgi apparatus)
   Genes: MGAT4A or MGAT4B

50. HMR_8694, EC 2.4.1.155
   n3m2masn + UDP-N-acetylglucosamine → H+ + n4m2masn + UDP  (Golgi apparatus)
   Genes: MGAT5

51. HMR_7313, EC 3.2.1.113
   (alpha-D-mannosyl)7-beta-D-mannosyl-diacetylchitobiosyl-L-asparagine, isoform A (protein) + H2O → (alpha-D-mannosyl)6-beta-D-mannosyl-diacetylchitobiosyl-L-asparagine (protein) (C) + mannose  (Golgi apparatus)
   Genes: MAN1A1 or MAN1B1 or MAN1A2

52. HMR_7319, EC 3.2.1.113
   (alpha-D-mannosyl)6-beta-D-mannosyl-diacetylchitobiosyl-L-asparagine (protein) (C) + H2O → (alpha-D-mannosyl)5-beta-D-mannosyl-diacetylchitobiosyl-L-asparagine (protein) (C) + mannose  (Golgi apparatus)
   Genes: MAN1A1 or MAN1B1 or MAN1A2

53. HMR_7309, EC 3.2.1.113
   (alpha-D-mannosyl)8-beta-D-mannosyl-diacetylchitobiosyl-L-asparagine (protein) + H2O → (alpha-D-mannosyl)7-beta-D-mannosyl-diacetylchitobiosyl-L-asparagine, isoform C (protein) + mannose  (Golgi apparatus)
   Genes: MAN1A1 or MAN1B1 or MAN1A2

54. HMR_7314, EC 3.2.1.113
   (alpha-D-mannosyl)7-beta-D-mannosyl-diacetylchitobiosyl-L-asparagine, isoform C (protein) + H2O → (alpha-D-mannosyl)6-beta-D-mannosyl-diacetylchitobiosyl-L-asparagine (protein) (C) + mannose  (Golgi apparatus)
   Genes: MAN1A1 or MAN1B1 or MAN1A2

55. HMR_7311, EC 3.2.1.113
   (alpha-D-mannosyl)7-beta-D-mannosyl-diacetylchitobiosyl-L-asparagine, isoform B (protein) + H2O → (alpha-D-mannosyl)6-beta-D-mannosyl-diacetylchitobiosyl-L-asparagine (protein) (B1) + mannose  (Golgi apparatus)
   Genes: MAN1A1 or MAN1B1 or MAN1A2

56. HMR_7316, EC 3.2.1.113
   (alpha-D-mannosyl)6-beta-D-mannosyl-diacetylchitobiosyl-L-asparagine (protein) (B1) + H2O → (alpha-D-mannosyl)5-beta-D-mannosyl-diacetylchitobiosyl-L-asparagine (protein) (B1) + mannose  (Golgi apparatus)
   Genes: MAN1A1 or MAN1B1 or MAN1A2

57. HMR_7321, EC 3.2.1.113
   (alpha-D-mannosyl)5-beta-D-mannosyl-diacetylchitobiosyl-L-asparagine (protein) (B1) + H2O → (alpha-D-mannosyl)4-beta-D-mannosyl-diacetylchitobiosyl-L-asparagine (protein) + mannose  (Golgi apparatus)
   Genes: MAN1A1 or MAN1B1 or MAN1A2

58. HMR_7312, EC 3.2.1.113
   (alpha-D-mannosyl)7-beta-D-mannosyl-diacetylchitobiosyl-L-asparagine, isoform B (protein) + H2O → (alpha-D-mannosyl)6-beta-D-mannosyl-diacetylchitobiosyl-L-asparagine (protein) (B2) + mannose  (Golgi apparatus)
   Genes: MAN1A1 or MAN1B1 or MAN1A2

59. HMR_7317, EC 3.2.1.113
   (alpha-D-mannosyl)6-beta-D-mannosyl-diacetylchitobiosyl-L-asparagine (protein) (B2) + H2O → (alpha-D-mannosyl)5-beta-D-mannosyl-diacetylchitobiosyl-L-asparagine (protein) (B1) + mannose  (Golgi apparatus)
   Genes: MAN1A1 or MAN1B1 or MAN1A2

60. HMR_7318, EC 3.2.1.113
   (alpha-D-mannosyl)6-beta-D-mannosyl-diacetylchitobiosyl-L-asparagine (protein) (B2) + H2O → (alpha-D-mannosyl)5-beta-D-mannosyl-diacetylchitobiosyl-L-asparagine (protein) (B2) + mannose  (Golgi apparatus)
   Genes: MAN1A1 or MAN1B1 or MAN1A2

61. HMR_7322, EC 3.2.1.113
   (alpha-D-mannosyl)5-beta-D-mannosyl-diacetylchitobiosyl-L-asparagine (protein) (B2) + H2O → (alpha-D-mannosyl)4-beta-D-mannosyl-diacetylchitobiosyl-L-asparagine (protein) + mannose  (Golgi apparatus)
   Genes: MAN1A1 or MAN1B1 or MAN1A2

62. HMR_7580, EC 3.2.1.51
   H2O + PA6 → 6-deoxy-L-galactose + de-Fuc form of PA6  (extracellular)
   Genes: FUCA2 or FUCA1

63. HMR_7582, EC 3.2.1.51
   H2O + PA6 → 6-deoxy-L-galactose + de-Fuc form of PA6  (lysosome)
   Genes: FUCA2 or FUCA1

64. HMR_7574, EC 3.5.1.26
   de-Fuc form of PA6 + H2O → [protein]-L-asparagine + de-Fuc form of PA6 (wo peptide linkage)  (lysosome)
   Genes: AGA

65. HMR_7575, EC 3.2.1.96
   de-Fuc form of PA6 (wo peptide linkage) + H2O → de-Fuc, GlcNAc removed PA6 (wo peptide linkage) + N-acetylglucosamine  (lysosome)
   Genes: ENGASE

66. HMR_7576, EC 3.4.16.5, 3.2.1.18, 3.2.1.23
   de-Fuc, GlcNAc removed PA6 (wo peptide linkage) + 2 H2O → l2n2m2mn + 2 N-acetylneuraminate  (lysosome)
   Genes: CTSA or NEU3 or GLB1 or NEU1

67. HMR_7577, EC 3.1.6.4, 3.2.1.18, 3.2.1.23, 3.4.16.5
   2 H2O + l2n2m2mn → 2 galactose + n2m2mn  (lysosome)
   Genes: CTSA and GALNS and GLB1 and NEU1

68. HMR_7578, EC 3.2.1.52
   2 H2O + n2m2mn → (alpha-D-mannosyl)2-beta-D-mannosyl-N-acetylglucosamine + 2 N-acetylglucosamine  (lysosome)
   Genes: HEXB or HEXD or HEXA

69. HMR_7428, EC 3.2.1.24
   (alpha-D-mannosyl)2-beta-D-mannosyl-N-acetylglucosamine + 2 H2O → beta-1,4-mannose-N-acetylglucosamine + 2 mannose  (lysosome)
   Genes: MAN2B2 or MAN2B1 or MAN2C1

70. HMR_7429, EC 3.2.1.25
   beta-1,4-mannose-N-acetylglucosamine + H2O → mannose + N-acetylglucosamine  (lysosome)
   Genes: MANBA

71. HMR_7585, EC 3.5.1.26
   H2O + n2m2nmasn → [protein]-L-asparagine + n2m2nm  (lysosome)
   Genes: AGA

72. HMR_7586
   H2O + n2m2nm → n2m2nmn + N-acetylglucosamine  (lysosome)
   Genes: ENGASE

73. HMR_7587, EC 3.2.1.52
   3 H2O + n2m2nmn → (alpha-D-mannosyl)2-beta-D-mannosyl-N-acetylglucosamine + 3 N-acetylglucosamine  (lysosome)
   Genes: HEXB or HEXD or HEXA

74. Dolichol-Phosphate Phosphohydrolase, Human (Liver), EC 3.1.3.51
   0.1 dolichyl-phosphate-D-mannose + 0.1 G00006 → 0.1 dolichyl-phosphate + H+ + 0.1 (Alpha-D-Mannosyl)5-Beta-D-Mannosyl-Diacetylchitobiosyldiphosphodolichol, Human Liver Homolog  (endoplasmic reticulum)
   Evidence: PMID 11425794

75. Dolichyl-Phosphate D-Mannosyltransferase (Liver), EC 2.4.1.83
   0.1 dolichyl-phosphate-D-mannose + 0.1 (Alpha-D-Mannosyl)5-Beta-D-Mannosyl-Diacetylchitobiosyldiphosphodolichol, Human Liver Homolog → 0.1 dolichyl-phosphate + H+ + 0.1 (Alpha-D-Mannosyl)6-Beta-D-Mannosyl-Diacetylchitobiosyldiphosphodolichol, Human Liver Homolog  (endoplasmic reticulum)
   Genes: DPM1 and DPM2 and DPM3
   Evidence: PMID 11420690

76. Dolichyl-Phosphate-Mannose-Glycolipid Alpha-Mannosyltransferase (Liver), EC 2.4.1.130
   0.1 dolichyl-phosphate-D-mannose + 0.1 (Alpha-D-Mannosyl)6-Beta-D-Mannosyl-Diacetylchitobiosyldiphosphodolichol, Human Liver Homolog → 0.1 dolichyl-phosphate + H+ + 0.1 (Alpha-D-Mannosyl)7-Beta-D-Mannosyl-Diacetylchitobiosyldiphosphodolichol, Human Liver Homolog  (endoplasmic reticulum)
   Genes: ALG3

77. GDPmannose:Chitobiosyldiphosphodolichol Beta-D-Mannosyltransferase (Uterus), EC 2.4.1.142
   GDP-mannose + 0.1 N,N-Diacetylchitobiosyldiphosphodolichol, Human Uterine Homolog → GDP + H+ + 0.1 Beta-D-Mannosyldiacetylchitobiosyldiphosphodolichol, Human Uterine Homolog  (cytosol)
   Genes: ALG1

78. Glycolipid 1, 3-Alpha-D-Mannosyltransferase (Uterus), EC 2.4.1.132
   GDP-mannose + 0.1 Beta-D-Mannosyldiacetylchitobiosyldiphosphodolichol, Human Uterine Homolog → GDP + H+ + 0.1 Alpha-D-Mannosyl-Beta-D-Mannosyl-Diacylchitobiosyldiphosphodolichol, Human Uterine Homolog  (cytosol)
   Genes: ALG2

79. Glycolipid 1, 6-Alpha-D-Mannosyltransferase (Uterus), EC 2.4.1.38
   GDP-mannose + 0.1 Alpha-D-Mannosyl-Beta-D-Mannosyl-Diacylchitobiosyldiphosphodolichol, Human Uterine Homolog → GDP + H+ + 0.1 (Alpha-D-Mannosyl)2-Beta-D-Mannosyl-Diacetylchitobiosyldiphosphodolichol, Human Uterine Homolog  (cytosol)

80. Glycolipid 1, 2-Alpha-D-Mannosyltransferase (Uterus), EC 2.4.1.131
   GDP-mannose + 0.1 (Alpha-D-Mannosyl)2-Beta-D-Mannosyl-Diacetylchitobiosyldiphosphodolichol, Human Uterine Homolog → GDP + H+ + 0.1 (Alpha-D-Mannosyl)3-Beta-D-Mannosyl-Diacetylchitodiphosphodolichol, Human Uterine Homolog  (cytosol)

81. Glycolipid 1, 2-Alpha-D-Mannosyltransferase (Uterus), EC 2.4.1.131
   GDP-mannose + 0.1 (Alpha-D-Mannosyl)3-Beta-D-Mannosyl-Diacetylchitodiphosphodolichol, Human Uterine Homolog → GDP + H+ + 0.1 (Alpha-D-Mannosyl)4-Beta-D-Mannosyl-Diacetylchitobiosyldiphosphodolichol, Human Uterine Homolog  (cytosol)

82. Transport of (Alpha-D-Mannosyl)4-Beta-D-Mannosyl-Diacetylchitobiosyldiphosphodolichol Flippase
   (Alpha-D-Mannosyl)4-Beta-D-Mannosyl-Diacetylchitobiosyldiphosphodolichol, Human Uterine Homolog [cytosol] → (Alpha-D-Mannosyl)4-Beta-D-Mannosyl-Diacetylchitobiosyldiphosphodolichol, Human Uterine Homolog [endoplasmic reticulum]

83. Dolichol-Phosphate Phosphohydrolase, Human (Uterus), EC 3.1.3.51
   0.1 Dolichyl Phosphate D-Mannose, Human Uterine Homolog + 0.1 (Alpha-D-Mannosyl)4-Beta-D-Mannosyl-Diacetylchitobiosyldiphosphodolichol, Human Uterine Homolog → H+ + 0.1 Dolichyl Phosphate + 0.1 (Alpha-D-Mannosyl)5-Beta-D-Mannosyl-Diacetylchitobiosyldiphosphodolichol, Human Uterine Homolog  (endoplasmic reticulum)
   Evidence: PMID 11425794

84. Dolichyl-Phosphate-Glucose-Glycolipid Alpha-Glucosyltransferase (Uterus)
   H2O + 0.1 Dolichyl Phosphate → Pi + 0.1 Dolichol, Human Uterine Homolog  (endoplasmic reticulum)
   Genes: ALG10

85. Dolichol Diffusion, Human (Uterus), EC 3.6.1.43
   0.1 Dolichol, Human Uterine Homolog [endoplasmic reticulum] ⇌ 0.1 Dolichol, Human Uterine Homolog [cytosol]

86. Dolichol Kinase, Human (Uterus), EC 2.7.1.108
   CTP + 0.1 Dolichol, Human Uterine Homolog → CDP + H+ + 0.1 Dolichyl Phosphate  (cytosol)

87. Dolichyl-Phosphate-Mannose-Glycolipid Alpha-Mannosyltransferase (Uterus), EC 2.4.1.130
   GDP-mannose + 0.1 Dolichyl Phosphate → GDP + 0.1 Dolichyl Phosphate D-Mannose, Human Uterine Homolog  (cytosol)
   Genes: ALG12

88. Dolichol-Phosphate Mannose Flippase (Uterus), EC 3.1.4.48
   0.1 Dolichyl Phosphate D-Mannose, Human Uterine Homolog [cytosol] → 0.1 Dolichyl Phosphate D-Mannose, Human Uterine Homolog [endoplasmic reticulum]
   Evidence: PMID 12137737

89. Dolichyl-Phosphate D-Mannosyltransferase (Uterus), EC 2.4.1.83
   0.1 Dolichyl Phosphate D-Mannose, Human Uterine Homolog + 0.1 (Alpha-D-Mannosyl)5-Beta-D-Mannosyl-Diacetylchitobiosyldiphosphodolichol, Human Uterine Homolog → H+ + 0.1 Dolichyl Phosphate + 0.1 (Alpha-D-Mannosyl)6-Beta-D-Mannosyl-Diacetylchitobiosyldiphosphodolichol, Human Uterine Homolog  (endoplasmic reticulum)
   Genes: DPM1 and DPM2 and DPM3
   Evidence: PMID 11420690

90. Dolichyl-Phosphate-Mannose-Glycolipid Alpha-Mannosyltransferase (Uterus), EC 2.4.1.130
   0.1 Dolichyl Phosphate D-Mannose, Human Uterine Homolog + 0.1 (Alpha-D-Mannosyl)6-Beta-D-Mannosyl-Diacetylchitobiosyldiphosphodolichol, Human Uterine Homolog → H+ + 0.1 Dolichyl Phosphate + 0.1 (Alpha-D-Mannosyl)7-Beta-D-Mannosyl-Diacetylchitobiosyldiphosphodolichol, Human Uterine Homolog  (endoplasmic reticulum)
   Genes: ALG3

91. Dolichyl-Phosphate-Mannose-Glycolipid Alpha-Mannosyltransferase (Uterus), EC 2.4.1.130
   0.1 Dolichyl Phosphate D-Mannose, Human Uterine Homolog + 0.1 (Alpha-D-Mannosyl)7-Beta-D-Mannosyl-Diacetylchitobiosyldiphosphodolichol, Human Uterine Homolog → H+ + 0.1 Dolichyl Phosphate + 0.1 (Alpha-D-Mannosyl)8-Beta-D-Mannosyl-Diacetylchitobiosyldiphosphodolichol, Human Uterine Homolog  (endoplasmic reticulum)

92. Dolichol Phosphate Flippase (Uterus)
   0.1 Dolichyl Beta-D-Glucosyl Phosphate, Human Uterine Homolog + 0.1 (Alpha-D-Mannosyl)8-Beta-D-Mannosyl-Diacetylchitobiosyldiphosphodolichol, Human Uterine Homolog → H+ + 0.1 Dolichyl Phosphate + 0.1 Alpha-D-Glucosyl-(Alpha-D-Mannosyl)8-Beta-D-Mannosyl-Diacetylchitobiosyldiphosphodolichol, Human Uterine Homolog  (endoplasmic reticulum)
   Evidence: PMID 12137737

93. Dolichyl-Phosphate-Glucose-Glycolipid Alpha-Glucosyltransferase (Uterus), EC 2.7.1.108
   0.1 Dolichyl Beta-D-Glucosyl Phosphate, Human Uterine Homolog + 0.1 Alpha-D-Glucosyl-(Alpha-D-Mannosyl)8-Beta-D-Mannosyl-Diacetylchitobiosyldiphosphodolichol, Human Uterine Homolog → H+ + 0.1 Dolichyl Phosphate + 0.1 (Alpha-D-Glucosyl)2-(Alpha-D-Mannosyl)8-Beta-D-Mannosyl-Diacetylchitobiosyldiphosphodolichol, Human Uterine Homolog  (endoplasmic reticulum)
   Genes: ALG6
   Evidence: PMID 10359825

94. Dolichyl-Phosphate-Glucose-Glycolipid Alpha-Glucosyltransferase (Uterus)
   0.1 Dolichyl Beta-D-Glucosyl Phosphate, Human Uterine Homolog + 0.1 (Alpha-D-Glucosyl)2-(Alpha-D-Mannosyl)8-Beta-D-Mannosyl-Diacetylchitobiosyldiphosphodolichol, Human Uterine Homolog → H+ + 0.1 Dolichyl Phosphate + 0.1 (Alpha-D-Glucosyl)3-(Alpha-D-Mannosyl)8-Beta-D-Mannosyl-Diacetylchitobiosyldiphosphodolichol, Human Uterine Homolog  (endoplasmic reticulum)
   Genes: ALG8

95. Dolichyl-Diphosphooligosaccharide:Protein-L-Asparagine Oligopolysaccharidotransferase (Uterus), EC 2.4.1.119
   [protein]-L-asparagine + 0.1 (Alpha-D-Glucosyl)3-(Alpha-D-Mannosyl)8-Beta-D-Mannosyl-Diacetylchitobiosyldiphosphodolichol, Human Uterine Homolog → (alpha-D-Glucosyl)3-(alpha-D-mannosyl)8-beta-D-mannosyl-diacetylchitobiosyl-L-asparagine (protein) + H+ + 0.1 Dolichol Diphosphate, Human Uterine Homolog  (endoplasmic reticulum)
   Genes: RPN2 and DAD1 and RPN1 and DDOST
   Evidence: PMID 8413235, 9367678

96. Dolichyl-Diphosphate Phosphohydrolase, Human (Uterus), EC 3.6.1.43
   H2O + 0.1 Dolichol Diphosphate, Human Uterine Homolog → H+ + Pi + 0.1 Dolichyl Phosphate  (endoplasmic reticulum)
   Genes: DOLPP1
   Evidence: PMID 12137737

97. UDP-GlcNac:Dolichol-Phosphate GlcNac Phosphotransferase (Uterus), EC 2.7.8.15
   UDP-N-acetylglucosamine + 0.1 Dolichyl Phosphate → UMP + 0.1 N-Acetyl-D-Glucosaminyldiphosphodolichol, Human Uterine Homolog  (cytosol)
   Genes: DPAGT1

98. UDP-GlcNac:N-Acetyl-D-Glucosaminyl Diphosphodolichol N-Acetyl-D-Glucosaminyltransferase (Uterus), EC 2.4.1.141
   UDP-N-acetylglucosamine + 0.1 N-Acetyl-D-Glucosaminyldiphosphodolichol, Human Uterine Homolog → H+ + UDP + 0.1 N,N-Diacetylchitobiosyldiphosphodolichol, Human Uterine Homolog  (cytosol)

99. UDPglucose:Dolichyl-Phosphate Beta-D-Glucosyltransferase (Uterus), EC 2.4.1.117
   UDP-glucose + 0.1 Dolichyl Phosphate → UDP + 0.1 Dolichyl Beta-D-Glucosyl Phosphate, Human Uterine Homolog  (cytosol)
   Genes: ALG5
   Evidence: PMID 10359825, 8280060

100. Dolichyl Beta-D-Glucosyl Phosphate Flippase (Uterus)
   0.1 Dolichyl Beta-D-Glucosyl Phosphate, Human Uterine Homolog [cytosol] → 0.1 Dolichyl Beta-D-Glucosyl Phosphate, Human Uterine Homolog [endoplasmic reticulum]
   Evidence: PMID 12137737

Genes: GGPS1, FDPS, DHDDS, DOLPP1, ALG10, DOLK, DPAGT1, ALG13, ALG14, ALG1, ALG2, ALG11, DPM1, DPM2, DPM3, ALG3, ALG9, ALG12, ALG5, ALG6, ALG8, ALG10B, RPN2, DAD1, STT3A, RPN1, DDOST, TUSC3, STT3B, MOGS, GANAB, MAN1A1, MAN1B1, MAN1A2, MGAT1, MAN2A1, MAN2A2, MGAT2, MGAT4A, MGAT4B, MGAT5, FUT8, B4GALT1, B4GALT2, B4GALT5, B4GALT3, ST6GAL1, ST6GAL2, MAN2B2, MAN2B1, MAN2C1, MANBA, AGA, ENGASE, CTSA, NEU3, GLB1, NEU1, GALNS, HEXB, HEXD, HEXA, FUCA2, FUCA1

Subsystem: N-glycan metabolism